AGORA2 Streptococcus pneumoniae Hungary19A 6: Glutathione metabolism
Organism: Streptococcus pneumoniae Hungary19A 6
5 reactions and 3 genes.

1. Alanyl Aminopeptidase (Cys-Gly), EC 3.4.11.1, 3.4.11.2, 3.4.11.23, 3.4.13.-, 3.4.13.18
   L-cysteinylglycine + Water -> L-cysteine + Glycine  (cytosol)
   Genes: SPH_RS05700 or SPH_RS01470

2. Gamma-Glutamylcysteine Synthetase, EC 6.3.2.2
   ATP + L-cysteine + L-glutamate -> ADP + gamma-L-Glutamyl-L-cysteine + proton + hydrogenphosphate  (cytosol)

3. Glutathione Synthetase, EC 6.3.2.3
   ATP + gamma-L-Glutamyl-L-cysteine + Glycine -> ADP + Reduced glutathione + proton + hydrogenphosphate  (cytosol)

4. glutathione disulfide reductase, EC 1.8.1.7
   2 Reduced glutathione + Nicotinamide adenine dinucleotide phosphate <-> Oxidized glutathione + proton + Nicotinamide adenine dinucleotide phosphate - reduced  (cytosol)
   Genes: SPH_RS04265

5. Gamma-glutamyltransferase, EC 2.3.2.2
   L-cysteinylglycine + L-glutamate -> Reduced glutathione + Water  (cytosol)

Genes: SPH_RS05700, SPH_RS01470, SPH_RS04265